Microbial metabolism in diverse environments - Aerococcus mictus
KEGG pathway amit01120
Organism: Aerococcus mictus (Prokaryotes > Bacteria > Bacilli > Aerococcus)
Derived from the reference map by orthology, which does not show that the pathway is active here.
Only part of this genome's gene assignments is listed here.
Class: Pathway map

Pentose phosphate pathway (Pentose phosphate cycle) (module M00004, complete in this genome)
1. beta-D-Glucose 6-phosphate <=> D-Glucono-1,5-lactone 6-phosphate. beta-D-Glucose 6-phosphate + NADP+ <=> D-Glucono-1,5-lactone 6-phosphate + NADPH + H+ (R02736, EC 1.1.1.363, 1.1.1.49). Catalysed by glucose-6-phosphate 1-dehydrogenase: zwf (DBT49_0002985). Alternatively: beta-D-Glucose 6-phosphate + NAD+ <=> D-Glucono-1,5-lactone 6-phosphate + NADH + H+ (R10907, EC 1.1.1.363). Catalysed by glucose-6-phosphate 1-dehydrogenase: zwf.
2. D-Glucono-1,5-lactone 6-phosphate <=> 6-Phospho-D-gluconate. D-Glucono-1,5-lactone 6-phosphate + H2O <=> 6-Phospho-D-gluconate (R02035, EC 3.1.1.31). Catalysed by 6-phosphogluconolactonase: DBT49_0004375.
3. 6-Phospho-D-gluconate <=> D-Ribulose 5-phosphate. 6-Phospho-D-gluconate + NADP+ <=> D-Ribulose 5-phosphate + CO2 + NADPH + H+ (R01528, EC 1.1.1.44). Catalysed by 6-phosphogluconate dehydrogenase: gndA (DBT49_0003525), gnd (DBT49_0008805), gndA (DBT49_0008830). Alternatively: 6-Phospho-D-gluconate + NAD+ <=> D-Ribulose 5-phosphate + CO2 + NADH + H+ (R10221, EC 1.1.1.343). Catalysed by 6-phosphogluconate dehydrogenase: gndA, gnd.
4. D-Ribulose 5-phosphate <=> D-Xylulose 5-phosphate (R01529, EC 5.1.3.1). Catalysed by ribulose-phosphate 3-epimerase: rpe (DBT49_0002745), DBT49_0008900.
5. From the product of step 3: D-Ribulose 5-phosphate <=> D-Ribose 5-phosphate. D-Ribose 5-phosphate <=> D-Ribulose 5-phosphate (R01056, EC 5.3.1.6). Catalysed by ribose 5-phosphate isomerase A: rpiA (DBT49_0009330).
6. D-Ribose 5-phosphate + D-Xylulose 5-phosphate <=> Sedoheptulose 7-phosphate + D-Glyceraldehyde 3-phosphate. Sedoheptulose 7-phosphate + D-Glyceraldehyde 3-phosphate <=> D-Ribose 5-phosphate + D-Xylulose 5-phosphate (R01641, EC 2.2.1.1). Catalysed by transketolase: tkt (DBT49_0008880), tkt (DBT49_0009320).
7. Sedoheptulose 7-phosphate + D-Glyceraldehyde 3-phosphate <=> D-Erythrose 4-phosphate + D-Fructose 6-phosphate (R08575, EC 2.2.1.2). Catalysed by transaldolase: fsa (DBT49_0009315).
8. D-Erythrose 4-phosphate + D-Xylulose 5-phosphate <=> D-Fructose 6-phosphate + D-Glyceraldehyde 3-phosphate. D-Fructose 6-phosphate + D-Glyceraldehyde 3-phosphate <=> D-Erythrose 4-phosphate + D-Xylulose 5-phosphate (R01067, EC 2.2.1.1). Catalysed by transketolase: tkt.
9. D-Fructose 6-phosphate <=> alpha-D-Glucose 6-phosphate. alpha-D-Glucose 6-phosphate <=> D-Fructose 6-phosphate (R13199, EC 5.3.1.9). Catalysed by glucose-6-phosphate isomerase: DBT49_0004080.
10. alpha-D-Glucose 6-phosphate <=> beta-D-Glucose 6-phosphate (R02739, EC 5.3.1.9). Catalysed by glucose-6-phosphate isomerase: DBT49_0004080.

Formaldehyde assimilation, ribulose monophosphate pathway (module M00345, complete in this genome)
1. D-Ribulose 5-phosphate + Formaldehyde <=> D-arabino-Hex-3-ulose 6-phosphate (R05338, EC 4.1.2.43). Catalysed by 3-hexulose-6-phosphate synthase: hxlA (DBT49_0008965).
2. D-arabino-Hex-3-ulose 6-phosphate <=> D-Fructose 6-phosphate (R05339, EC 5.3.1.27). Catalysed by 6-phospho-3-hexuloisomerase: hxlB (DBT49_0008895), hxlB (DBT49_0008960).
3. D-Fructose 6-phosphate <=> D-Fructose 1,6-bisphosphate. ATP + D-Fructose 6-phosphate <=> ADP + D-Fructose 1,6-bisphosphate (R00756, EC 2.7.1.11). Catalysed by 6-phosphofructokinase 1: pfkA (DBT49_0003930).
4. D-Fructose 1,6-bisphosphate <=> D-Glyceraldehyde 3-phosphate. D-Fructose 1,6-bisphosphate <=> Glycerone phosphate + D-Glyceraldehyde 3-phosphate (R01068, EC 4.1.2.13). Catalysed by fructose-bisphosphate aldolase, class II: DBT49_0000900.

Phosphate acetyltransferase-acetate kinase pathway, acetyl-CoA => acetate (module M00579, complete in this genome)
1. Acetyl-CoA <=> Acetyl phosphate. Acetyl-CoA + Orthophosphate <=> CoA + Acetyl phosphate (R00230, EC 2.3.1.8). Catalysed by phosphate acetyltransferase: pta (DBT49_0006925).
2. Acetyl phosphate <=> Acetate. ATP + Acetate <=> ADP + Acetyl phosphate (R00315, EC 2.7.2.1). Catalysed by acetate kinase: DBT49_0005760.

Reductive pentose phosphate cycle (Calvin cycle) (module M00165, partly present)
1. CO2 + D-Ribulose 1,5-bisphosphate <=> 3-Phospho-D-glycerate. Reaction R00024.
2. 3-Phospho-D-glycerate <=> 3-Phospho-D-glyceroyl phosphate. ATP + 3-Phospho-D-glycerate <=> ADP + 3-Phospho-D-glyceroyl phosphate (R01512, EC 2.7.2.3). Catalysed by phosphoglycerate kinase: DBT49_0004260.
3. 3-Phospho-D-glyceroyl phosphate <=> D-Glyceraldehyde 3-phosphate. D-Glyceraldehyde 3-phosphate + Orthophosphate + NAD+ <=> 3-Phospho-D-glyceroyl phosphate + NADH + H+ (R01061, EC 1.2.1.12). Catalysed by glyceraldehyde 3-phosphate dehydrogenase (phosphorylating): gap (DBT49_0004255).
4. D-Glyceraldehyde 3-phosphate <=> Glycerone phosphate (R01015, EC 5.3.1.1). Catalysed by triosephosphate isomerase (TIM): tpiA (DBT49_0004265), DBT49_0008845.
5. D-Glyceraldehyde 3-phosphate + Glycerone phosphate <=> D-Fructose 1,6-bisphosphate. Reaction R01068 (DBT49_0000900), as in step 4 of module M00345.
6. D-Fructose 1,6-bisphosphate <=> D-Fructose 6-phosphate. D-Fructose 1,6-bisphosphate + H2O <=> D-Fructose 6-phosphate + Orthophosphate (R00762, EC 3.1.3.11). Catalysed by fructose-1,6-bisphosphatase III: DBT49_0008655.
7. D-Fructose 6-phosphate + D-Glyceraldehyde 3-phosphate <=> D-Erythrose 4-phosphate + D-Xylulose 5-phosphate. Reaction R01067 (tkt), as in step 8 of module M00004.
8. D-Erythrose 4-phosphate + Glycerone phosphate <=> Sedoheptulose 1,7-bisphosphate. Sedoheptulose 1,7-bisphosphate <=> Glycerone phosphate + D-Erythrose 4-phosphate (R01829, EC 4.1.2.13). Catalysed by fructose-bisphosphate aldolase, class II: DBT49_0000900.
9. From the product of step 7: D-Erythrose 4-phosphate + D-Fructose 6-phosphate <=> Sedoheptulose 7-phosphate + D-Glyceraldehyde 3-phosphate. Reaction R08575 (fsa), as in step 7 of module M00004.
10. From the product of step 8: Sedoheptulose 1,7-bisphosphate <=> Sedoheptulose 7-phosphate. Reaction R01845.
11. Sedoheptulose 7-phosphate + D-Glyceraldehyde 3-phosphate <=> D-Ribose 5-phosphate + D-Xylulose 5-phosphate. Reaction R01641 (tkt), as in step 6 of module M00004.
12. D-Ribose 5-phosphate <=> D-Ribulose 5-phosphate. Reaction R01056 (rpiA), as in step 5 of module M00004.
13. From the product of step 11: D-Xylulose 5-phosphate <=> D-Ribulose 5-phosphate. Reaction R01529 (rpe, DBT49_0008900), as in step 4 of module M00004.
14. D-Ribulose 5-phosphate <=> D-Ribulose 1,5-bisphosphate. Reaction R01523.

Semi-phosphorylative Entner-Doudoroff pathway, gluconate => glycerate-3P (module M00308, partly present)
1. D-Gluconic acid <=> 2-Dehydro-3-deoxy-D-gluconate. Reaction R01538.
2. 2-Dehydro-3-deoxy-D-gluconate <=> 2-Dehydro-3-deoxy-6-phospho-D-gluconate. ATP + 2-Dehydro-3-deoxy-D-gluconate <=> ADP + 2-Dehydro-3-deoxy-6-phospho-D-gluconate (R01541, EC 2.7.1.45). Catalysed by 2-dehydro-3-deoxygluconokinase: DBT49_0008310.
3. 2-Dehydro-3-deoxy-6-phospho-D-gluconate <=> D-Glyceraldehyde 3-phosphate + Pyruvate (R05605, EC 4.1.2.14). Catalysed by 2-dehydro-3-deoxyphosphogluconate aldolase / (4S)-4-hydroxy-2-oxoglutarate aldolase: eda (DBT49_0001255), eda (DBT49_0008820).
4. D-Glyceraldehyde 3-phosphate <=> 3-Phospho-D-glyceroyl phosphate. Reaction R01061 (gap), as in step 3 of module M00165.
5. 3-Phospho-D-glyceroyl phosphate <=> 3-Phospho-D-glycerate. Reaction R01512 (DBT49_0004260), as in step 2 of module M00165.

C4-dicarboxylic acid cycle, NADP - malic enzyme type (module M00172, partly present)
1. Phosphoenolpyruvate <=> Oxaloacetate. Orthophosphate + Oxaloacetate <=> H2O + Phosphoenolpyruvate + CO2 (R00345, EC 4.1.1.31). Catalysed by phosphoenolpyruvate carboxylase: ppc (DBT49_0009455).
2. Oxaloacetate <=> (S)-Malate. Reaction R00343.
3. (S)-Malate <=> Pyruvate + CO2. Reaction R00216.
4. Pyruvate <=> Phosphoenolpyruvate. ATP + Pyruvate + Orthophosphate <=> AMP + Phosphoenolpyruvate + Diphosphate (R00206, EC 2.7.9.1). Catalysed by pyruvate, orthophosphate dikinase: ppdK (DBT49_0000450).

Further reactions
- Acetyl-CoA <=> Malonyl-CoA. ATP + Acetyl-CoA + HCO3- <=> ADP + Orthophosphate + Malonyl-CoA (R00742, EC 6.4.1.2). Catalysed by acetyl-CoA carboxylase, biotin carboxylase subunit: accC (DBT49_0005615); acetyl-CoA carboxylase carboxyl transferase subunit alpha: accA (DBT49_0005605); acetyl-CoA carboxylase carboxyl transferase subunit beta: accD (DBT49_0005610); acetyl-CoA carboxylase biotin carboxyl carrier protein: accB (DBT49_0005625).
- Propenoyl-CoA <=> Propanoyl-CoA. Propanoyl-CoA + NADP+ <=> Propenoyl-CoA + NADPH + H+ (R00919, EC 1.3.1.-). Catalysed by acrylyl-CoA reductase (NADPH): DBT49_0007465.
- Acetoacetyl-CoA <=> Acetyl-CoA. 2 Acetyl-CoA <=> CoA + Acetoacetyl-CoA (R00238, EC 2.3.1.9). Catalysed by acetyl-CoA C-acetyltransferase: DBT49_0004860.
- 2-Hydroxymuconate <=> gamma-Oxalocrotonate (R03966, EC 5.3.2.6). Catalysed by 4-oxalocrotonate tautomerase: DBT49_0008640.
- Acetaldehyde <=> Acetyl-CoA. Acetaldehyde + CoA + NAD+ <=> Acetyl-CoA + NADH + H+ (R00228, EC 1.2.1.10). Catalysed by acetaldehyde dehydrogenase / alcohol dehydrogenase: adhE (DBT49_0000365).
- 2-Hydroxy-5-methyl-cis,cis-muconate <=> 2-Oxo-5-methyl-cis-muconate (R05389, EC 5.3.2.6). Catalysed by 4-oxalocrotonate tautomerase: DBT49_0008640.
- Pyruvate <=> Oxaloacetate. ATP + Pyruvate + HCO3- <=> ADP + Orthophosphate + Oxaloacetate (R00344, EC 6.4.1.1). Catalysed by pyruvate carboxylase: DBT49_0002615.
- 2-Oxoglutarate <=> L-Glutamate. L-Glutamate + NADP+ + H2O <=> 2-Oxoglutarate + Ammonia + NADPH + H+ (R00248, EC 1.4.1.4). Catalysed by glutamate dehydrogenase (NADP+): gdhA (DBT49_0005355).
- Glutaryl-CoA <=> Crotonoyl-CoA. Glutaryl-CoA + Electron-transferring flavoprotein <=> Crotonoyl-CoA + Reduced electron-transferring flavoprotein + CO2 (R02488, EC 1.3.8.6). Catalysed by glutaryl-CoA dehydrogenase: DBT49_0009665.
- Glycine <=> L-Serine. 5,10-Methylenetetrahydrofolate + Glycine + H2O <=> Tetrahydrofolate + L-Serine (R00945, EC 2.1.2.1). Catalysed by glycine hydroxymethyltransferase: glyA (DBT49_0004415).
- 2-Phospho-D-glycerate <=> Phosphoenolpyruvate. 2-Phospho-D-glycerate <=> Phosphoenolpyruvate + H2O (R00658, EC 4.2.1.11). Catalysed by enolase 1/2/3: eno (DBT49_0004270).
- 2-(1,2-Epoxy-1,2-dihydrophenyl)acetyl-CoA <=> 2-Oxepin-2(3H)-ylideneacetyl-CoA (R09837, EC 5.3.3.18). Catalysed by 2-(1,2-epoxy-1,2-dihydrophenyl)acetyl-CoA isomerase: DBT49_0009270.
- 3-Oxo-5,6-dehydrosuberyl-CoA <=> 5-Carboxy-2-pentenoyl-CoA. 3-Oxo-5,6-dehydrosuberyl-CoA + CoA <=> 5-Carboxy-2-pentenoyl-CoA + Acetyl-CoA (R09839, EC 2.3.1.223). Catalysed by 2-(1,2-epoxy-1,2-dihydrophenyl)acetyl-CoA isomerase: DBT49_0009270.
- (3S)-3-Hydroxyadipyl-CoA <=> 3-Oxoadipyl-CoA. (3S)-3-Hydroxyadipyl-CoA + NAD+ <=> 3-Oxoadipyl-CoA + NADH + H+ (R06941, EC 1.1.1.157). Catalysed by 3-hydroxybutyryl-CoA dehydrogenase: DBT49_0009670.
- Formate + Tetrahydrofolate <=> 10-Formyltetrahydrofolate. Tetrahydrofolate + Formate + ATP <=> ADP + Orthophosphate + 10-Formyltetrahydrofolate (R00943, EC 6.3.4.3). Catalysed by formate--tetrahydrofolate ligase: DBT49_0005040.
- 10-Formyltetrahydrofolate <=> 5,10-Methenyltetrahydrofolate. 5,10-Methenyltetrahydrofolate + H2O <=> 10-Formyltetrahydrofolate + H+ (R01655, EC 3.5.4.9). Catalysed by methylenetetrahydrofolate dehydrogenase (NADP+) / methenyltetrahydrofolate cyclohydrolase: DBT49_0006230.
- 5,10-Methenyltetrahydrofolate <=> 5,10-Methylenetetrahydrofolate. 5,10-Methylenetetrahydrofolate + NADP+ <=> 5,10-Methenyltetrahydrofolate + NADPH (R01220, EC 1.5.1.5). Catalysed by methylenetetrahydrofolate dehydrogenase (NADP+) / methenyltetrahydrofolate cyclohydrolase: DBT49_0006230.
- 5,10-Methylenetetrahydrofolate <=> 5-Methyltetrahydrofolate. 5-Methyltetrahydrofolate + NAD+ <=> 5,10-Methylenetetrahydrofolate + NADH + H+ (R07168, EC 1.5.1.54). Catalysed by methylenetetrahydrofolate reductase (NADH): metF (DBT49_0001465).
- L-Aspartate <=> 4-Phospho-L-aspartate. ATP + L-Aspartate <=> ADP + 4-Phospho-L-aspartate (R00480, EC 2.7.2.4). Catalysed by aspartate kinase: DBT49_0004600.
- 4-Phospho-L-aspartate <=> L-Aspartate 4-semialdehyde. L-Aspartate 4-semialdehyde + Orthophosphate + NADP+ <=> 4-Phospho-L-aspartate + NADPH + H+ (R02291, EC 1.2.1.11). Catalysed by aspartate-semialdehyde dehydrogenase: DBT49_0002680.
- Ascorbate <=> L-Ascorbate 6-phosphate. Protein N(pi)-phospho-L-histidine + Ascorbate <=> Protein histidine + L-Ascorbate 6-phosphate (R07671, EC 2.7.1.194). Catalysed by ascorbate PTS system EIIA or EIIAB component: DBT49_0006060, DBT49_0008875; ascorbate PTS system EIIB component: DBT49_0006055, DBT49_0008870; ascorbate PTS system EIIC component: DBT49_0006050, DBT49_0008865.
- L-Xylulose 5-phosphate <=> L-Ribulose 5-phosphate. L-Ribulose 5-phosphate <=> L-Xylulose 5-phosphate (R03244, EC 5.1.3.22). Catalysed by L-ribulose-5-phosphate 3-epimerase: DBT49_0008835.
- Acetaldehyde <=> Acetate. Acetaldehyde + NAD+ + H2O <=> Acetate + NADH + H+ (R00710, EC 1.2.1.3). Catalysed by aldehyde dehydrogenase (NAD+): DBT49_0001175, DBT49_0004980.
- Ethylene glycol <=> Glycolaldehyde. Ethylene glycol + NAD+ <=> Glycolaldehyde + NADH + H+ (R01781, EC 1.1.1.77). Catalysed by lactaldehyde reductase: fucO (DBT49_0000180).
- Pyruvate <=> Phosphoenolpyruvate. ATP + Pyruvate <=> ADP + Phosphoenolpyruvate (R00200, EC 2.7.1.40). Catalysed by pyruvate kinase: pyk (DBT49_0003935).
- Pyruvate <=> Acetyl-CoA. Pyruvate + CoA + NAD+ <=> Acetyl-CoA + CO2 + NADH + H+ (R00209, EC 1.2.1.104). Catalysed by pyruvate dehydrogenase E1 component subunit alpha: pdhA (DBT49_0002545); pyruvate dehydrogenase E1 component subunit beta: DBT49_0002550; dihydrolipoyl dehydrogenase: lpdA (DBT49_0002560), DBT49_0002925, lpdA (DBT49_0009695); pyruvate dehydrogenase E2 component (dihydrolipoyllysine-residue acetyltransferase): DBT49_0002555, DBT49_0002940.
- (S)-3-Hydroxybutanoyl-CoA <=> Acetoacetyl-CoA. (S)-3-Hydroxybutanoyl-CoA + NADP+ <=> Acetoacetyl-CoA + NADPH + H+ (R01976, EC 1.1.1.157). Catalysed by 3-hydroxybutyryl-CoA dehydrogenase: DBT49_0009670.
- 2-Oxoglutarate <=> Succinyl-CoA. 2-Oxoglutarate + CoA + NAD+ <=> Succinyl-CoA + CO2 + NADH + H+ (R08549, EC 1.2.1.105). Catalysed by dihydrolipoyl dehydrogenase: lpdA, DBT49_0002925.
- Porphobilinogen <=> Hydroxymethylbilane. 4 Porphobilinogen + H2O <=> Hydroxymethylbilane + 4 Ammonia (R00084, EC 2.5.1.61). Catalysed by hydroxymethylbilane synthase: hemC (DBT49_0001595).
- Hydroxymethylbilane <=> Uroporphyrinogen III. Hydroxymethylbilane <=> Uroporphyrinogen III + H2O (R03165, EC 4.2.1.75). Catalysed by uroporphyrinogen III methyltransferase / synthase: cobA (DBT49_0001565).
- Uroporphyrinogen III <=> Precorrin 2. 2 S-Adenosyl-L-methionine + Uroporphyrinogen III <=> 2 S-Adenosyl-L-homocysteine + Precorrin 2 (R03194, EC 2.1.1.107). Catalysed by uroporphyrinogen III methyltransferase / synthase: cobA.
- 3-Phospho-D-glycerate <=> 3-Phosphonooxypyruvate. 3-Phospho-D-glycerate + NAD+ <=> 3-Phosphonooxypyruvate + NADH + H+ (R01513, EC 1.1.1.95). Catalysed by D-3-phosphoglycerate dehydrogenase / 2-oxoglutarate reductase: DBT49_0004295.
- Glycerone phosphate <=> Methylglyoxal. Glycerone phosphate <=> Methylglyoxal + Orthophosphate (R01016, EC 4.2.3.3). Catalysed by methylglyoxal synthase: mgsA (DBT49_0006370).
- D-Fructose 6-phosphate <=> D-Erythrose 4-phosphate. D-Fructose 6-phosphate + Orthophosphate <=> Acetyl phosphate + D-Erythrose 4-phosphate + H2O (R00761, EC 4.1.2.22). Catalysed by xylulose-5-phosphate/fructose-6-phosphate phosphoketolase: DBT49_0005930.
- D-Ribose 5-phosphate <=> 5-Phospho-alpha-D-ribose 1-diphosphate. ATP + D-Ribose 5-phosphate <=> AMP + 5-Phospho-alpha-D-ribose 1-diphosphate (R01049, EC 2.7.6.1). Catalysed by ribose-phosphate pyrophosphokinase: DBT49_0007880.
- L-Serine <=> O-Acetyl-L-serine. L-Serine + Acetyl-CoA <=> O-Acetyl-L-serine + CoA (R00586, EC 2.3.1.30). Catalysed by serine O-acetyltransferase: epsC (DBT49_0006515).
- Hydrogen sulfide + O-Acetyl-L-serine <=> Acetate + L-Cysteine. O-Acetyl-L-serine + Hydrogen sulfide <=> L-Cysteine + Acetate (R00897, EC 2.5.1.47). Catalysed by cysteine synthase: cysK (DBT49_0006510), DBT49_0007825.
- L-Serine <=> 5,10-Methylenetetrahydromethanopterin. L-Serine + 5,6,7,8-Tetrahydromethanopterin <=> 5,10-Methylenetetrahydromethanopterin + Glycine + H2O (R09099, EC 2.1.2.1). Catalysed by glycine hydroxymethyltransferase: glyA.
- 2-Phospho-D-glycerate <=> 3-Phospho-D-glycerate (R01518, EC 5.4.2.11). Catalysed by 2,3-bisphosphoglycerate-dependent phosphoglycerate mutase: DBT49_0006710, gpmA (DBT49_0006715).
- alpha-D-Glucose 6-phosphate <=> beta-D-Fructose 6-phosphate (R02740, EC 5.3.1.9). Catalysed by glucose-6-phosphate isomerase: DBT49_0004080.
- L-Aspartate 4-semialdehyde <=> (2S,4S)-4-Hydroxy-2,3,4,5-tetrahydrodipicolinate. L-Aspartate 4-semialdehyde + Pyruvate <=> (2S,4S)-4-Hydroxy-2,3,4,5-tetrahydrodipicolinate + H2O (R10147, EC 4.3.3.7). Catalysed by 4-hydroxy-tetrahydrodipicolinate synthase: dapA (DBT49_0002395).
- Ammonia <=> L-Glutamine. ATP + L-Glutamate + Ammonia <=> ADP + Orthophosphate + L-Glutamine (R00253, EC 6.3.1.2). Catalysed by glutamine synthetase: glnA (DBT49_0002125).
- Acrylic acid <=> Acrylamide. Acrylic acid + Ammonia <=> Acrylamide + H2O (R05551, EC 3.5.1.4). Catalysed by amidase: DBT49_0001160.
- 3'-Phosphoadenylyl sulfate <=> Adenylyl sulfate. 3'-Phosphoadenylyl sulfate + H2O <=> Adenylyl sulfate + Orthophosphate (R00508, EC 3.1.3.7). Catalysed by bifunctional oligoribonuclease and PAP phosphatase NrnA: DBT49_0002980.
- O-Succinyl-L-homoserine + Hydrogen sulfide <=> L-Homocysteine + Succinate (R01288, EC 2.5.1.48). Catalysed by cystathionine gamma-synthase: DBT49_0000285.
- Carbamoyl phosphate <=> Ammonia + CO2. ATP + Ammonia + HCO3- <=> ADP + Carbamoyl phosphate + H2O (R00150, EC 2.7.2.2). Catalysed by carbamate kinase: arcC (DBT49_0001460).
- D-Glucose 1-phosphate <=> UDP-glucose. UTP + D-Glucose 1-phosphate <=> Diphosphate + UDP-glucose (R00289, EC 2.7.7.9). Catalysed by UTP--glucose-1-phosphate uridylyltransferase: DBT49_0007025, galU (DBT49_0008570).
- (R)-Lactate <=> Pyruvate. (R)-Lactate + NAD+ <=> Pyruvate + NADH + H+ (R00704, EC 1.1.1.28). Catalysed by D-lactate dehydrogenase: DBT49_0001035, DBT49_0007415.
- Ethanol <=> Acetaldehyde. Ethanol + NAD+ <=> Acetaldehyde + NADH + H+ (R00754, EC 1.1.1.1). Catalysed by acetaldehyde dehydrogenase / alcohol dehydrogenase: adhE.
- D-Fructose 1-phosphate <=> Glycerone phosphate. D-Fructose 1-phosphate <=> Glycerone phosphate + D-Glyceraldehyde (R02568, EC 4.1.2.13). Catalysed by fructose-bisphosphate aldolase, class II: DBT49_0000900.
- beta-D-Glucose <=> beta-D-Glucose 6-phosphate. ATP + beta-D-Glucose <=> ADP + beta-D-Glucose 6-phosphate (R01600, EC 2.7.1.2). Catalysed by glucokinase: DBT49_0003040.
- alpha-D-Glucose <=> alpha-D-Glucose 6-phosphate. ATP + alpha-D-Glucose <=> ADP + alpha-D-Glucose 6-phosphate (R01786, EC 2.7.1.2). Catalysed by glucokinase: DBT49_0003040.
- D-Glucose 1-phosphate <=> alpha-D-Glucose 6-phosphate (R00959, EC 5.4.2.2). Catalysed by phosphoglucomutase: DBT49_0008545.
- Butanal <=> Butanoyl-CoA. Butanal + CoA + NAD+ <=> Butanoyl-CoA + NADH + H+ (R01172, EC 1.2.1.10). Catalysed by acetaldehyde dehydrogenase / alcohol dehydrogenase: adhE.
- Benzoyl phosphate <=> Benzoate. Benzoyl phosphate + H2O <=> Benzoate + Orthophosphate (R01421, EC 3.6.1.7). Catalysed by acylphosphatase: DBT49_0003540.
- L-Homoserine <=> O-Phospho-L-homoserine. ATP + L-Homoserine <=> ADP + O-Phospho-L-homoserine (R01771, EC 2.7.1.39). Catalysed by homoserine kinase: thrB (DBT49_0003335).
- O-Phospho-L-homoserine <=> L-Threonine. O-Phospho-L-homoserine + H2O <=> L-Threonine + Orthophosphate (R01466, EC 4.2.3.1). Catalysed by threonine synthase: thrC (DBT49_0002530).
- L-Homoserine <=> L-Aspartate 4-semialdehyde. L-Homoserine + NAD+ <=> L-Aspartate 4-semialdehyde + NADH + H+ (R01773, EC 1.1.1.3). Catalysed by homoserine dehydrogenase: DBT49_0003330.
- L-Homoserine <=> L-Aspartate 4-semialdehyde. L-Homoserine + NADP+ <=> L-Aspartate 4-semialdehyde + NADPH + H+ (R01775, EC 1.1.1.3). Catalysed by homoserine dehydrogenase: DBT49_0003330.
- L-Homoserine <=> O-Succinyl-L-homoserine. Succinyl-CoA + L-Homoserine <=> CoA + O-Succinyl-L-homoserine (R01777, EC 2.3.1.46). Catalysed by homoserine O-succinyltransferase/O-acetyltransferase: metA (DBT49_0003225).
- (S)-Lactate <=> Pyruvate. (S)-Lactate + NAD+ <=> Pyruvate + NADH + H+ (R00703, EC 1.1.1.27). Catalysed by L-lactate dehydrogenase: DBT49_0005765, DBT49_0007470.
- N-Succinyl-LL-2,6-diaminoheptanedioate <=> LL-2,6-Diaminoheptanedioate. N-Succinyl-LL-2,6-diaminoheptanedioate + H2O <=> Succinate + LL-2,6-Diaminoheptanedioate (R02734, EC 3.5.1.18). Catalysed by succinyl-diaminopimelate desuccinylase: DBT49_0002425, DBT49_0005240.
- meso-2,6-Diaminoheptanedioate <=> L-Lysine. meso-2,6-Diaminoheptanedioate <=> L-Lysine + CO2 (R00451, EC 4.1.1.20). Catalysed by diaminopimelate decarboxylase: lysA (DBT49_0004355).
- D-Fructose <=> D-Fructose 1-phosphate. Protein N(pi)-phospho-L-histidine + D-Fructose <=> Protein histidine + D-Fructose 1-phosphate (R03232, EC 2.7.1.202). Catalysed by fructose PTS system EIIA component: DBT49_0008955; fructose PTS system EIIB component: DBT49_0008950; fructose PTS system EIIBC or EIIC component: DBT49_0004230, DBT49_0008945.
- 2-Carboxy-2,5-dihydro-5-oxofuran-2-acetate <=> 2-Oxo-2,3-dihydrofuran-5-acetate. 2-Carboxy-2,5-dihydro-5-oxofuran-2-acetate <=> 2-Oxo-2,3-dihydrofuran-5-acetate + CO2 (R03470, EC 4.1.1.44). Catalysed by 4-carboxymuconolactone decarboxylase: DBT49_0009245.
- O-Phospho-L-serine <=> 3-Phosphonooxypyruvate. O-Phospho-L-serine + 2-Oxoglutarate <=> 3-Phosphonooxypyruvate + L-Glutamate (R04173, EC 2.6.1.52). Catalysed by phosphoserine aminotransferase: serC (DBT49_0004290).
- 2,3,4,5-Tetrahydrodipicolinate <=> (2S,4S)-4-Hydroxy-2,3,4,5-tetrahydrodipicolinate. 2,3,4,5-Tetrahydrodipicolinate + NAD+ + H2O <=> (2S,4S)-4-Hydroxy-2,3,4,5-tetrahydrodipicolinate + NADH + H+ (R04198, EC 1.17.1.8). Catalysed by 4-hydroxy-tetrahydrodipicolinate reductase: dapB (DBT49_0004030).
- 2,3,4,5-Tetrahydrodipicolinate <=> (2S,4S)-4-Hydroxy-2,3,4,5-tetrahydrodipicolinate. 2,3,4,5-Tetrahydrodipicolinate + NADP+ + H2O <=> (2S,4S)-4-Hydroxy-2,3,4,5-tetrahydrodipicolinate + NADPH + H+ (R04199, EC 1.17.1.8). Catalysed by 4-hydroxy-tetrahydrodipicolinate reductase: dapB.
- Chloroacetaldehyde <=> Chloroacetic acid. Chloroacetaldehyde + NAD+ + H2O <=> Chloroacetic acid + NADH + H+ (R05286, EC 1.2.1.3). Catalysed by aldehyde dehydrogenase (NAD+): DBT49_0001175, DBT49_0004980.
- trans-3-Chloro-2-propene-1-ol <=> trans-3-Chloroallyl aldehyde. trans-3-Chloro-2-propene-1-ol + NAD+ <=> trans-3-Chloroallyl aldehyde + NADH + H+ (R05233, EC 1.1.1.1). Catalysed by acetaldehyde dehydrogenase / alcohol dehydrogenase: adhE.
- trans-3-Chloroallyl aldehyde <=> trans-3-Chloroacrylic acid. trans-3-Chloroallyl aldehyde + H2O <=> trans-3-Chloroacrylic acid + 2 H+ (R05237, EC 1.2.1.3). Catalysed by aldehyde dehydrogenase (NAD+): DBT49_0001175, DBT49_0004980.
- cis-3-Chloro-2-propene-1-ol <=> cis-3-Chloroallyl aldehyde. cis-3-Chloro-2-propene-1-ol + NAD+ <=> cis-3-Chloroallyl aldehyde + NADH + H+ (R05234, EC 1.1.1.1). Catalysed by acetaldehyde dehydrogenase / alcohol dehydrogenase: adhE.
- cis-3-Chloroallyl aldehyde <=> cis-3-Chloroacrylic acid. cis-3-Chloroallyl aldehyde + H2O <=> cis-3-Chloroacrylic acid + 2 H+ (R05238, EC 1.2.1.3). Catalysed by aldehyde dehydrogenase (NAD+): DBT49_0001175, DBT49_0004980.
- Lactoyl-CoA <=> (S)-Lactate. Lactoyl-CoA + Acetate <=> (S)-Lactate + Acetyl-CoA (R05508, EC 2.8.3.1). Catalysed by propionate CoA-transferase: DBT49_0004855.
- 1-Hydroxymethylnaphthalene <=> 1-Naphthaldehyde. 1-Hydroxymethylnaphthalene + NAD+ <=> 1-Naphthaldehyde + NADH + H+ (R06917, EC 1.1.1.1). Catalysed by acetaldehyde dehydrogenase / alcohol dehydrogenase: adhE.
- (2-Naphthyl)methanol <=> 2-Naphthaldehyde. (2-Naphthyl)methanol + NAD+ <=> 2-Naphthaldehyde + NADH + H+ (R06927, EC 1.1.1.1). Catalysed by acetaldehyde dehydrogenase / alcohol dehydrogenase: adhE.
- 2-Phenylacetamide <=> Phenylacetic acid. 2-Phenylacetamide + H2O <=> Phenylacetic acid + Ammonia (R02540, EC 3.5.1.4). Catalysed by amidase: DBT49_0001160.
- Benzamide <=> Benzoate. Benzamide + H2O <=> Benzoate + Ammonia (R05590, EC 3.5.1.4). Catalysed by amidase: DBT49_0001160.
- Methanesulfonic acid <=> Sulfite. Methanesulfonic acid + Reduced FMN + Oxygen <=> FMN + Sulfite + H2O + Formaldehyde (R10206, EC 1.14.14.34, 1.14.14.5). Catalysed by FMN reductase: DBT49_0005880.

Modules complete in this genome
- Formaldehyde assimilation, ribulose monophosphate pathway (M00345)
- Pentose phosphate pathway (Pentose phosphate cycle) (M00004)
- Pentose phosphate pathway, oxidative phase, glucose-6P => ribulose-5P (M00006)
- Pentose phosphate pathway, non-oxidative phase, fructose-6P => ribose-5P (M00007)
- Phosphate acetyltransferase-acetate kinase pathway, acetyl-CoA => acetate (M00579)
- Pentose phosphate pathway, archaea, fructose-6P => ribose-5P (M00580)

Related pathways
- Glycolysis / Gluconeogenesis; Citrate cycle (TCA cycle); Pentose phosphate pathway; Fructose and mannose metabolism; Ascorbate and aldarate metabolism; Purine metabolism; Glycine, serine and threonine metabolism; Lysine biosynthesis; Lysine degradation; Phenylalanine metabolism; Benzoate degradation; Inositol phosphate metabolism; Pyruvate metabolism; Chloroalkane and chloroalkene degradation; Naphthalene degradation; Aminobenzoate degradation; Glyoxylate and dicarboxylate metabolism; Styrene degradation; Methane metabolism; Carbon fixation by Calvin cycle; Other carbon fixation pathways; Vitamin B6 metabolism; Nicotinate and nicotinamide metabolism; Nitrogen metabolism; Sulfur metabolism
